RA10 (SystemsBioinformatics/pub-data): nicotine degradation III (VPP pathway)
Organism: Pseudomonas putida KT2440
4 reactions and 4 genes.

- 2,5-dihydroxypyridine + oxygen => N-formylmaleamate + H+ in the system. 2,5-dihydroxypyridine dioxygenase (EC 1.13.11.9), encoded by PP_3945.
- N-formylmaleamate + H2O => formate + maleamate + H+ in the system. N-formylmaleamate deformylase (EC 3.5.1.106), encoded by PP_3943.
- maleamate + H2O => ammonium + maleate in the system. maleamate amidohydrolase (EC 3.5.1.107), encoded by PP_3941.
- maleate <=> fumarate in the system. maleate isomerase;maleate cis-trans isomerase (EC 5.2.1.1), encoded by PP_3942.